Pathway: Metabolic pathways - Aromatoleum petrolei (part 8 of 9)
KEGG pathway apet01100
Organism: Aromatoleum petrolei (Prokaryotes > Bacteria > Betaproteobacteria > Aromatoleum)
Derived from the reference map by orthology, which does not show that the pathway is active here.

Further reactions:
- L-Serine <=> Dehydroalanine. L-Serine <=> Dehydroalanine + H2O (R00590, EC 4.3.1.17). Catalysed by L-serine dehydratase: sdaA1, sdaA2, ToN1_49940.
- L-Serine <=> 5,10-Methylenetetrahydromethanopterin. L-Serine + 5,6,7,8-Tetrahydromethanopterin <=> 5,10-Methylenetetrahydromethanopterin + Glycine + H2O (R09099, EC 2.1.2.1). Catalysed by glycine hydroxymethyltransferase: glyA1, glyA2, glyA3, glyA4.
- D-Glycerate <=> 2-Hydroxy-3-oxopropanoate. D-Glycerate + NAD+ <=> 2-Hydroxy-3-oxopropanoate + NADH + H+ (R01745, EC 1.1.1.60). Catalysed by 2-hydroxy-3-oxopropionate reductase: garR (ToN1_13210), ToN1_18980, ToN1_18990.
- D-Glycerate <=> 2-Hydroxy-3-oxopropanoate. D-Glycerate + NADP+ <=> 2-Hydroxy-3-oxopropanoate + NADPH + H+ (R01747, EC 1.1.1.60). Catalysed by 2-hydroxy-3-oxopropionate reductase: garR, ToN1_18980, ToN1_18990.
- N-Acetyl-D-glucosamine <=> N-Acetyl-alpha-D-glucosamine 1-phosphate. N-Acetyl-D-glucosamine + ATP <=> N-Acetyl-alpha-D-glucosamine 1-phosphate + ADP (R08968, EC 2.7.1.162, 2.7.1.-). Catalysed by N-acetylmuramate 1-kinase: ToN1_34570.
- Chitosan <=> D-Glucosaminide. Chitosan + H2O <=> D-Glucosaminide + Chitosan (R02833, EC 3.2.1.132). Catalysed by chitosanase: ToN1_40840.
- Chitobiose <=> N-Acetyl-D-glucosamine. Chitobiose + H2O <=> 2 N-Acetyl-D-glucosamine (R00022, EC 3.2.1.52). Catalysed by beta-N-acetylhexosaminidase: nagZ (ToN1_09830).
- Uroporphyrinogen I <=> Coproporphyrinogen I. Uroporphyrinogen I <=> Coproporphyrinogen I + 4 CO2 (R04972, EC 4.1.1.37). Catalysed by uroporphyrinogen decarboxylase: hemE.
- Heme <=> Heme O. Heme + H2O + trans,trans-Farnesyl diphosphate <=> Heme O + Diphosphate (R07411, EC 2.5.1.141). Catalysed by heme o synthase: ctaB (ToN1_16110).
- Heme O <=> Heme A. Heme O + H2O + 2 Acceptor <=> Heme A + 2 Reduced acceptor (R07412, EC 1.17.99.9). Catalysed by heme a synthase: ToN1_16120.
- Hydroxyproline <=> L-1-Pyrroline-3-hydroxy-5-carboxylate. Hydroxyproline + NAD+ <=> L-1-Pyrroline-3-hydroxy-5-carboxylate + NADH + H+ (R03291, EC 1.5.1.2). Catalysed by pyrroline-5-carboxylate reductase: proC.
- Hydroxyproline <=> L-1-Pyrroline-3-hydroxy-5-carboxylate. Hydroxyproline + NADP+ <=> L-1-Pyrroline-3-hydroxy-5-carboxylate + NADPH + H+ (R03293, EC 1.5.1.2). Catalysed by pyrroline-5-carboxylate reductase: proC.
- alpha-D-Ribose 1-phosphate <=> D-Ribose 5-phosphate (R01057, EC 5.4.2.2). Catalysed by phosphomannomutase / phosphoglucomutase: pgm.
- UMP <=> UTP. UTP + H2O <=> UMP + Diphosphate (R00662, EC 3.6.1.-). Catalysed by nucleoside triphosphate pyrophosphatase: ToN1_30580; UTP pyrophosphatase: ToN1_43370.
- UMP <=> Uridine. UMP + H2O <=> Uridine + Orthophosphate (R00963, EC 3.1.3.5). Catalysed by 5'/3'-nucleotidase: surE.
- UMP <=> Uracil. UMP + Diphosphate <=> Uracil + 5-Phospho-alpha-D-ribose 1-diphosphate (R00966, EC 2.4.2.9). Catalysed by uracil phosphoribosyltransferase: upp (ToN1_22700); pyrimidine operon attenuation protein / uracil phosphoribosyltransferase: ToN1_08810, ToN1_18030.
- UMP <=> Uracil. UMP + H2O <=> Uracil + D-Ribose 5-phosphate (R12955, EC 3.2.2.10). Catalysed by pyrimidine/purine-5'-nucleotide nucleosidase: ToN1_45400.
- Riboflavin <=> FMN. FMN + H2O <=> Riboflavin + Orthophosphate (R00548, EC 3.1.3.102). Catalysed by FMN hydrolase / 5-amino-6-(5-phospho-D-ribitylamino)uracil phosphatase: ToN1_42840.
- Thiamin diphosphate <=> Thiamin monophosphate. Thiamin diphosphate + H2O <=> Thiamin monophosphate + Orthophosphate (R00615, EC 3.6.1.-). Catalysed by ribosome biogenesis GTPase / thiamine phosphate phosphatase: rsgA.
- Thiamin diphosphate <=> Thiamin triphosphate. Thiamin diphosphate + ADP <=> Thiamin triphosphate + AMP (R11319, EC 2.7.4.3). Catalysed by adenylate kinase: adk.
- Inositol 1-phosphate <=> myo-Inositol. Inositol 1-phosphate + H2O <=> myo-Inositol + Orthophosphate (R01185, EC 3.1.3.25). Catalysed by myo-inositol-1(or 4)-monophosphatase: suhB, ToN1_35100.
- Triacylated phosphatidyl-myo-inositol monomannoside <=> Triacylated phosphatidyl-myo-inositol dimannoside. GDP-D-mannose + Triacylated phosphatidyl-myo-inositol monomannoside <=> GDP + Triacylated phosphatidyl-myo-inositol dimannoside (R12041, EC 2.4.1.346). Catalysed by phosphatidyl-myo-inositol dimannoside synthase: ToN1_15740, ToN1_15830.
- Phosphatidyl-myo-inositol monomannoside <=> Phosphatidyl-myo-inositol dimannoside. GDP-D-mannose + Phosphatidyl-myo-inositol monomannoside <=> GDP + Phosphatidyl-myo-inositol dimannoside (R12040, EC 2.4.1.346). Catalysed by phosphatidyl-myo-inositol dimannoside synthase: ToN1_15740, ToN1_15830.
- Menaquinone <=> Menaquinol. Menaquinone + H+ + NADH <=> Menaquinol + NAD+ (R02964, EC 1.6.5.2). Catalysed by NAD(P)H dehydrogenase (quinone): ToN1_14440; NAD(P)H dehydrogenase (quinone): ToN1_41870.
- 4-Hydroxybenzaldehyde <=> 4-Cresol. 4-Cresol + 4 Oxidized azurin + H2O <=> 4-Hydroxybenzaldehyde + 4 Reduced azurin + 4 H+ (R02675, EC 1.17.9.1). Catalysed by 4-cresol dehydrogenase (hydroxylating) flavoprotein subunit: cmh (ToN1_39370).
- 2-Polyprenyl-6-methoxyphenol <=> 2-Polyprenyl-6-methoxy-1,4-benzoquinone. 2-Polyprenyl-6-methoxyphenol + Oxygen <=> 2-Polyprenyl-6-methoxy-1,4-benzoquinone + H2O (R08773, EC 1.14.13.-). Catalysed by 2-octaprenyl-6-methoxyphenol hydroxylase: ToN1_34540.
- 2-Polyprenyl-6-methoxy-1,4-benzoquinone <=> 2-Polyprenyl-3-methyl-6-methoxy-1,4-benzoquinone. 2-Polyprenyl-6-methoxy-1,4-benzoquinone + S-Adenosyl-L-methionine <=> 2-Polyprenyl-3-methyl-6-methoxy-1,4-benzoquinone + S-Adenosyl-L-homocysteine (R08774). Catalysed by demethylmenaquinone methyltransferase / 2-methoxy-6-polyprenyl-1,4-benzoquinol methylase: ubiE.
- 2-Polyprenyl-3-methyl-6-methoxy-1,4-benzoquinone <=> 2-Polyprenyl-3-methyl-5-hydroxy-6-methoxy-1,4-benzoquinone. 2-Polyprenyl-3-methyl-6-methoxy-1,4-benzoquinone + Reduced acceptor + Oxygen <=> 2-Polyprenyl-3-methyl-5-hydroxy-6-methoxy-1,4-benzoquinone + Acceptor + H2O (R08775, EC 1.14.13.-). Catalysed by 3-demethoxyubiquinol 3-hydroxylase: coq7.
- Links Ubiquinol and Ubiquinone. 2 Ubiquinol + Oxygen + 4 H+ <=> 2 Ubiquinone + 2 H2O + 4 H+ (R11325, EC 7.1.1.7). Catalysed by cytochrome bd ubiquinol oxidase subunit I: cydA (ToN1_02540); cytochrome bd ubiquinol oxidase subunit II: cydB (ToN1_02550).
- meso-2,6-Diaminoheptanedioate <=> UDP-N-acetylmuramoyl-L-alanyl-gamma-D-glutamyl-meso-2,6-diaminopimelate. ATP + UDP-N-acetylmuramoyl-L-alanyl-D-glutamate + meso-2,6-Diaminoheptanedioate <=> ADP + Orthophosphate + UDP-N-acetylmuramoyl-L-alanyl-gamma-D-glutamyl-meso-2,6-diaminopimelate (R02788, EC 6.3.2.13). Catalysed by UDP-N-acetylmuramoyl-L-alanyl-D-glutamate--2,6-diaminopimelate ligase: murE (ToN1_17120).
- UDP-N-acetylmuramoyl-L-alanyl-gamma-D-glutamyl-meso-2,6-diaminopimelate <=> UDP-N-acetylmuramoyl-L-alanyl-D-glutamyl-6-carboxy-L-lysyl-D-alanyl-D-alanine. ATP + UDP-N-acetylmuramoyl-L-alanyl-gamma-D-glutamyl-meso-2,6-diaminopimelate + D-Alanyl-D-alanine <=> ADP + Orthophosphate + UDP-N-acetylmuramoyl-L-alanyl-D-glutamyl-6-carboxy-L-lysyl-D-alanyl-D-alanine (R04617, EC 6.3.2.10). Catalysed by UDP-N-acetylmuramoyl-tripeptide--D-alanyl-D-alanine ligase: murF (ToN1_17110).
- UDP-N-acetylmuramoyl-L-alanyl-D-glutamyl-6-carboxy-L-lysyl-D-alanyl-D-alanine <=> Undecaprenyl-diphospho-N-acetylmuramoyl-L-alanyl-D-glutamyl-meso-2,6-diaminopimeloyl-D-alanyl-D-alanine. UDP-N-acetylmuramoyl-L-alanyl-D-glutamyl-6-carboxy-L-lysyl-D-alanyl-D-alanine + di-trans,poly-cis-Undecaprenyl phosphate <=> UMP + Undecaprenyl-diphospho-N-acetylmuramoyl-L-alanyl-D-glutamyl-meso-2,6-diaminopimeloyl-D-alanyl-D-alanine (R05630, EC 2.7.8.13). Catalysed by phospho-N-acetylmuramoyl-pentapeptide-transferase: mraY (ToN1_17100).
- Undecaprenyl-diphospho-N-acetylmuramoyl-L-alanyl-D-glutamyl-meso-2,6-diaminopimeloyl-D-alanyl-D-alanine <=> Undecaprenyl-diphospho-N-acetylmuramoyl-(N-acetylglucosamine)-L-alanyl-D-glutamyl-meso-2,6-diaminopimeloyl-D-alanyl-D-alanine. Undecaprenyl-diphospho-N-acetylmuramoyl-L-alanyl-D-glutamyl-meso-2,6-diaminopimeloyl-D-alanyl-D-alanine + UDP-N-acetyl-alpha-D-glucosamine <=> Undecaprenyl-diphospho-N-acetylmuramoyl-(N-acetylglucosamine)-L-alanyl-D-glutamyl-meso-2,6-diaminopimeloyl-D-alanyl-D-alanine + UDP (R05032, EC 2.4.1.227). Catalysed by UDP-N-acetylglucosamine--N-acetylmuramyl-(pentapeptide) pyrophosphoryl-undecaprenol N-acetylglucosamine transferase: murG (ToN1_17070).
- Sucrose <=> D-Glucose + D-Fructose. Sucrose + H2O <=> D-Fructose + D-Glucose (R00801, EC 3.2.1.20). Catalysed by alpha-glucosidase: ToN1_21870, ToN1_44080.
- alpha,alpha-Trehalose <=> D-Glucose. alpha,alpha-Trehalose + H2O <=> 2 D-Glucose (R00010, EC 3.2.1.28). Catalysed by alpha,alpha-trehalase: ToN1_44130.
- 1,3-beta-D-Glucan <=> D-Glucose. 1,3-beta-D-Glucan + H2O <=> D-Glucose + 1,3-beta-D-Glucan (R00308, EC 3.2.1.58). Catalysed by glucan 1,3-beta-glucosidase: ToN1_21860.
- D-Glucuronolactone <=> D-Glucarate. D-Glucuronolactone + NAD+ + 2 H2O <=> D-Glucarate + NADH + H+ (R02957, EC 1.2.1.3). Catalysed by aldehyde dehydrogenase (NAD+): iad, aldA3.
- O-Succinyl-L-homoserine <=> 2-Oxobutanoate. O-Succinyl-L-homoserine + H2O <=> 2-Oxobutanoate + Succinate + Ammonia (R00999, EC 2.5.1.48). Catalysed by cystathionine gamma-synthase: ToN1_21120.
- O-Succinyl-L-homoserine <=> L-Homocysteine. O-Succinyl-L-homoserine + Hydrogen sulfide <=> L-Homocysteine + Succinate (R01288, EC 2.5.1.48, 2.5.1.-). Catalysed by cystathionine gamma-synthase: ToN1_21120; O-succinylhomoserine sulfhydrylase: metZ (ToN1_37710).
- Indolepyruvate <=> Indole-3-acetaldehyde. Indolepyruvate <=> Indole-3-acetaldehyde + CO2 (R01974, EC 4.1.1.74). Catalysed by indolepyruvate decarboxylase: pdc (ToN1_46880).
- Indole-3-acetaldehyde <=> Indole-3-acetate. Indole-3-acetaldehyde + NAD+ + H2O <=> Indole-3-acetate + NADH + H+ (R02678, EC 1.2.1.3). Catalysed by aldehyde dehydrogenase (NAD+): iad, aldA3.
- (Indol-3-yl)acetamide <=> Indole-3-acetate. (Indol-3-yl)acetamide + H2O <=> Indole-3-acetate + Ammonia (R03096, EC 3.5.1.4). Catalysed by amidase: ToN1_50590.
- Phenylacetyl-CoA <=> Phenylglyoxylyl-CoA. Phenylacetyl-CoA + H2O + 2 Quinone <=> Phenylglyoxylyl-CoA + 2 Hydroquinone (R07222, EC 1.17.5.1). Catalysed by phenylacetyl-CoA:acceptor oxidoreductase accessory protein: fdhD2 (ToN1_39520); phenylacetyl-CoA:acceptor oxidoreductase: padB (ToN1_39530); phenylacetyl-CoA:acceptor oxidoreductase 27-kDa subunit: padC (ToN1_39540); phenylacetyl-CoA:acceptor oxidoreductase 26-kDa subunit: padD (ToN1_39550).
- Phenylglyoxylyl-CoA <=> alpha-Oxo-benzeneacetic acid. Phenylglyoxylyl-CoA + H2O <=> alpha-Oxo-benzeneacetic acid + CoA (R07294, EC 3.1.2.25). Catalysed by phenylacetyl-CoA:acceptor oxidoreductase accessory protein: fdhD2; phenylacetyl-CoA:acceptor oxidoreductase: padB; phenylacetyl-CoA:acceptor oxidoreductase 27-kDa subunit: padC; phenylacetyl-CoA:acceptor oxidoreductase 26-kDa subunit: padD.
- alpha-Oxo-benzeneacetic acid <=> Benzoyl-CoA. alpha-Oxo-benzeneacetic acid + CoA + NAD+ <=> Benzoyl-CoA + CO2 + NADH + H+ (R02450, EC 1.2.1.58). Catalysed by phenylglyoxylate dehydrogenase alpha subunit: padG1 (ToN1_00310), padG2 (ToN1_39580); phenylglyoxylate dehydrogenase beta subunit: padI1 (ToN1_00290), padI2 (ToN1_39600); phenylglyoxylate dehydrogenase gamma subunit: padE1 (ToN1_00330), padE2 (ToN1_39560); phenylglyoxylate dehydrogenase delta subunit: padF1 (ToN1_00320), padF2 (ToN1_39570); phenylglyoxylate dehydrogenase epsilon subunit: padH1 (ToN1_00300), padH2 (ToN1_39590).
- Benzoyl-CoA <=> Benzoate. ATP + Benzoate + CoA <=> AMP + Diphosphate + Benzoyl-CoA (R01422, EC 6.2.1.25). Catalysed by benzoate-CoA ligase: bclA1 (ToN1_26720), hcl2 (ToN1_39210), bclA2 (ToN1_48960).
- Benzoyl-CoA <=> 4-Hydroxybenzoyl-CoA. 4-Hydroxybenzoyl-CoA + Reduced ferredoxin <=> Benzoyl-CoA + Oxidized ferredoxin + H2O (R05316, EC 1.1.7.1). Catalysed by 4-hydroxybenzoyl-CoA reductase subunit gamma: hcrC (ToN1_29650); 4-hydroxybenzoyl-CoA reductase subunit alpha: hcrA (ToN1_29640); 4-hydroxybenzoyl-CoA reductase subunit beta: hcrB (ToN1_29630).
- 4-Hydroxybenzoyl-CoA <=> 4-Hydroxybenzoate. ATP + 4-Hydroxybenzoate + CoA <=> AMP + Diphosphate + 4-Hydroxybenzoyl-CoA (R01300, EC 6.2.1.27). Catalysed by 3-hydroxybenzoate/4-hydroxybenzoate---CoA ligase: hbcL (ToN1_26910).
- 4-Hydroxybenzoyl-CoA <=> 4-Hydroxybenzoate. 4-Hydroxybenzoyl-CoA + H2O <=> 4-Hydroxybenzoate + CoA (R01301, EC 3.1.2.23). Catalysed by 4-hydroxybenzoyl-CoA thioesterase: ToN1_26790, ToN1_50290.
- Phenylacetyl-CoA <=> Phenylacetic acid. Phenylacetyl-CoA + H2O <=> Phenylacetic acid + CoA (R09840, EC 3.1.2.-). Catalysed by acyl-CoA thioesterase: paaI (ToN1_28830).
- 3,4-Dihydroxyphenylacetaldehyde <=> 3,4-Dihydroxyphenylacetate. 3,4-Dihydroxyphenylacetaldehyde + NAD+ + H2O <=> 3,4-Dihydroxyphenylacetate + NADH + H+ (R03300, EC 1.2.1.39). Catalysed by phenylacetaldehyde dehydrogenase: ToN1_03920, aldA4.
- 3-Hydroxyanthranilate <=> Cinnavalininate. 2 3-Hydroxyanthranilate + 4 Oxygen <=> Cinnavalininate + 2 Superoxide + 2 Hydrogen peroxide + 2 H+ (R02670, EC 1.11.1.21). Catalysed by catalase-peroxidase: katG.
- Nicotinate D-ribonucleotide <=> Nicotinate. Nicotinate D-ribonucleotide + Diphosphate + ADP + Orthophosphate <=> Nicotinate + 5-Phospho-alpha-D-ribose 1-diphosphate + ATP + H2O + H+ (R01724, EC 6.3.4.21). Catalysed by nicotinate phosphoribosyltransferase: pncB (ToN1_09510).
- Nicotinate <=> Nicotinamide. Nicotinamide + H2O <=> Nicotinate + Ammonia (R01268, EC 3.5.1.19). Catalysed by nicotinamidase/pyrazinamidase: pncA (ToN1_09500).
- Nicotinate D-ribonucleotide <=> Deamino-NAD+. Deamino-NAD+ + H2O <=> AMP + Nicotinate D-ribonucleotide (R03004, EC 3.6.1.22). Catalysed by NAD+ diphosphatase: nudC (ToN1_09000).
- Nicotinate D-ribonucleotide <=> Nicotinate D-ribonucleoside. Nicotinate D-ribonucleotide + H2O <=> Nicotinate D-ribonucleoside + Orthophosphate (R03346, EC 3.1.3.5). Catalysed by 5'/3'-nucleotidase: surE.
- NAD+ <=> NADP+. ATP + NAD+ <=> ADP + NADP+ (R00104, EC 2.7.1.23). Catalysed by NAD+ kinase: nadK (ToN1_37860).
- NAD+ <=> Nicotinamide. NAD+ + Histone N6-acetyl-L-lysine + H2O <=> Nicotinamide + Histone-L-lysine + O-Acetyl-ADP-ribose + H+ (R10633, EC 2.3.1.286). Catalysed by NAD-dependent protein deacetylase/lipoamidase: npd (ToN1_22590).
- NAD+ <=> Nicotinamide. NAD+ + Protein N6-acetyl-L-lysine + H2O <=> Nicotinamide + Protein lysine + O-Acetyl-ADP-ribose + H+ (R10634, EC 2.3.1.286). Catalysed by NAD-dependent protein deacetylase/lipoamidase: npd.
- NAD+ <=> NADP+. NADPH + NAD+ + H+ <=> NADP+ + NADH + H+ (R13176, EC 7.1.1.1). Catalysed by proton-translocating NAD(P)+ transhydrogenase subunit alpha: pntAB (ToN1_11660), pntAA (ToN1_11670); proton-translocating NAD(P)+ transhydrogenase subunit beta: pntB (ToN1_11650).
- dGDP <=> dGTP. dGTP + Pyruvate <=> dGDP + Phosphoenolpyruvate (R01858, EC 2.7.1.40). Catalysed by pyruvate kinase: pyk1, pyk2, pyk3.
- dGDP <=> dGMP. ATP + dGMP <=> ADP + dGDP (R02090, EC 2.7.4.8). Catalysed by guanylate kinase: gmk.
- dCDP <=> dCMP. dCDP + H2O <=> dCMP + Orthophosphate (R01667, EC 3.6.1.12). Catalysed by dCTP diphosphatase: ToN1_49610.
- 4-Methyl-2-oxopentanoate <=> L-Leucine. L-Leucine + H2O + NAD+ <=> 4-Methyl-2-oxopentanoate + Ammonia + NADH + H+ (R01088, EC 1.4.1.9). Catalysed by leucine dehydrogenase: ToN1_16390.
- Links Enzyme N6-(lipoyl)lysine + 4-Methyl-2-oxopentanoate and [Dihydrolipoyllysine-residue (2-methylpropanoyl)transferase] S-(3-methylbutanoyl)dihydrolipoyllysine. 4-Methyl-2-oxopentanoate + Enzyme N6-(lipoyl)lysine <=> [Dihydrolipoyllysine-residue (2-methylpropanoyl)transferase] S-(3-methylbutanoyl)dihydrolipoyllysine + CO2 (R01702, EC 1.2.4.4). Catalysed by 2-oxoisovalerate dehydrogenase E1 component subunit alpha: pdhA2; 2-oxoisovalerate dehydrogenase E1 component subunit beta: pdhB2.
- L-Alanine <=> Pyruvate. L-Alanine + NAD+ + H2O <=> Pyruvate + Ammonia + NADH + H+ (R00396, EC 1.4.1.1). Catalysed by alanine dehydrogenase: ald (ToN1_25180).
- L-Alanine <=> D-Alanine (R00401, EC 5.1.1.1). Catalysed by alanine racemase: alr (ToN1_28640).
- Formate <=> CO2. Formate + NAD+ <=> H+ + CO2 + NADH (R00519, EC 1.17.1.9). Catalysed by formate dehydrogenase major subunit: fdhA1 (ToN1_23930), fdhA2 (ToN1_24710), ToN1_44790; formate dehydrogenase iron-sulfur subunit: fdhB2 (ToN1_24700), ToN1_44800; formate dehydrogenase subunit delta: ToN1_44770; formate dehydrogenase subunit gamma: fdhC (ToN1_24680), ToN1_44810; formate dehydrogenase beta subunit: fdhB1 (ToN1_23940).
- 4-Guanidinobutanamide <=> 4-Guanidinobutanoate. 4-Guanidinobutanamide + H2O <=> 4-Guanidinobutanoate + Ammonia (R03180, EC 3.5.1.4). Catalysed by amidase: ToN1_50590.
- D-Arginine <=> 5-Guanidino-2-oxopentanoate. D-Arginine + 2-Oxo acid <=> 5-Guanidino-2-oxopentanoate + D-Amino acid (R02924, EC 2.6.1.21). Catalysed by D-alanine transaminase: ToN1_24230.
- Indole <=> L-Tryptophan. L-Serine + Indole <=> L-Tryptophan + H2O (R00674, EC 4.2.1.20). Catalysed by tryptophan synthase alpha chain: trpA; tryptophan synthase beta chain: trpB2; tryptophan synthase beta chain: trpB1.
- D-Glucono-1,5-lactone <=> beta-D-Glucose. beta-D-Glucose + NAD+ <=> D-Glucono-1,5-lactone + NADH + H+ (R01520, EC 1.1.1.47). Catalysed by glucose 1-dehydrogenase: ToN1_05090.
- D-Glucono-1,5-lactone <=> beta-D-Glucose. beta-D-Glucose + NADP+ <=> D-Glucono-1,5-lactone + NADPH + H+ (R01521, EC 1.1.1.47). Catalysed by glucose 1-dehydrogenase: ToN1_05090.
- O-Phospho-L-serine <=> L-Cysteine. O-Phospho-L-serine + Hydrogen sulfide <=> L-Cysteine + Orthophosphate (R07274, EC 2.5.1.47). Catalysed by cysteine synthase: cysK1, cysK2.
- Androstenedione <=> Androsta-1,4-diene-3,17-dione. Androstenedione + Acceptor <=> Androsta-1,4-diene-3,17-dione + Reduced acceptor (R09884, EC 1.3.99.4). Catalysed by 3-oxosteroid 1-dehydrogenase: ToN1_32220.
- 3-Hydroxy-9,10-secoandrosta-1,3,5(10)-triene-9,17-dione <=> 3,4-Dihydroxy-9,10-secoandrosta-1,3,5(10)-triene-9,17-dione. 3-Hydroxy-9,10-secoandrosta-1,3,5(10)-triene-9,17-dione + Reduced FMN + Oxygen <=> 3,4-Dihydroxy-9,10-secoandrosta-1,3,5(10)-triene-9,17-dione + FMN + H2O (R09819, EC 1.14.14.12). Catalysed by 3-hydroxy-9,10-secoandrosta-1,3,5(10)-triene-9,17-dione monooxygenase reductase component: ToN1_05180.
- Thymine <=> Thymidine. Thymidine + Orthophosphate <=> Thymine + 2-Deoxy-D-ribose 1-phosphate (R01570, EC 2.4.2.2). Catalysed by purine/pyrimidine-nucleoside phosphorylase: ppnP.
- dTTP <=> dTMP. dTTP + H2O <=> dTMP + Diphosphate (R11323, EC 3.6.1.-). Catalysed by nucleoside triphosphate pyrophosphatase: ToN1_30580.
- dTMP <=> Thymine. dTMP + H2O <=> Thymine + 2-Deoxy-D-ribose 1-phosphate (R12956, EC 3.2.2.10). Catalysed by pyrimidine/purine-5'-nucleotide nucleosidase: ToN1_45400.
- Thymidine <=> dTMP. dTMP + H2O <=> Thymidine + Orthophosphate (R01569, EC 3.1.3.5, 3.1.3.89). Catalysed by 5'/3'-nucleotidase: surE; 5'-nucleotidase: ToN1_08120.
- 7,8-Diaminononanoate <=> 8-Amino-7-(carboxyamino)nonanoate. 7,8-Diaminononanoate + CO2 <=> 8-Amino-7-(carboxyamino)nonanoate (R12933, EC 6.3.3.3). Catalysed by dethiobiotin synthetase: bioD.
- Pimeloyl-CoA <=> 6-Carboxyhex-2-enoyl-CoA. Pimeloyl-CoA + NAD+ <=> 6-Carboxyhex-2-enoyl-CoA + NADH + H+ (R05311, EC 1.3.1.62). Catalysed by pimeloyl-CoA dehydrogenase small subunit: ToN1_05000.
- 3-Hydroxypimeloyl-CoA <=> 3-Oxopimeloyl-CoA. 3-Hydroxypimeloyl-CoA + NAD+ <=> 3-Oxopimeloyl-CoA + NADH + H+ (R05305, EC 1.1.1.35). Catalysed by 3-hydroxyacyl-CoA dehydrogenase / enoyl-CoA hydratase / 3-hydroxybutyryl-CoA epimerase: badK1, fadB; 3-hydroxyacyl-CoA dehydrogenase: ToN1_02320, ToN1_02620, ToN1_21720.
- 3-Oxopimeloyl-CoA <=> Glutaryl-CoA. 3-Oxopimeloyl-CoA + CoA <=> Glutaryl-CoA + Acetyl-CoA (R05586, EC 2.3.1.16). Catalysed by acetyl-CoA acyltransferase: ToN1_02610, ToN1_03670, ToN1_06090, ToN1_21710, ToN1_50340.
- Biotin <=> Biotinyl-5'-AMP. ATP + Biotin <=> Diphosphate + Biotinyl-5'-AMP (R01074, EC 6.3.4.15). Catalysed by BirA family transcriptional regulator, biotin operon repressor / biotin---[acetyl-CoA-carboxylase] ligase: ToN1_31570.
- Biotinyl-5'-AMP <=> Holo-[carboxylase]. Biotinyl-5'-AMP + Apo-[carboxylase] <=> AMP + Holo-[carboxylase] (R05145, EC 6.3.4.15). Catalysed by BirA family transcriptional regulator, biotin operon repressor / biotin---[acetyl-CoA-carboxylase] ligase: ToN1_31570.
- (S)-Allantoin <=> (R)(-)-Allantoin (R03925, EC 5.1.99.3). Catalysed by allantoin racemase: ToN1_12550, ToN1_43260.
- (S)-Ureidoglycolate <=> Urea. (S)-Ureidoglycolate <=> Glyoxylate + Urea (R00776, EC 4.3.2.3). Catalysed by ureidoglycolate lyase: allA1 (ToN1_12590), allA2 (ToN1_12800).
- HCO3- <=> CO2. HCO3- + H+ <=> CO2 + H2O (R10092, EC 4.2.1.1). Catalysed by carbonic anhydrase: ToN1_21820, ToN1_29880; carbonic anhydrase: ToN1_17660.
- Maltose <=> D-Glucose. Maltose + H2O <=> 2 D-Glucose (R00028, EC 3.2.1.20). Catalysed by alpha-glucosidase: ToN1_21870, ToN1_44080.
- S-Adenosyl-L-homocysteine <=> S-Inosyl-L-homocysteine. S-Adenosyl-L-homocysteine + H2O <=> S-Inosyl-L-homocysteine + Ammonia (R00193, EC 3.5.4.28). Catalysed by 5-methylthioadenosine/S-adenosylhomocysteine deaminase: mtaD.
- 7,8-Dihydrobiopterin <=> Biopterin. 7,8-Dihydrobiopterin + NADP+ <=> Biopterin + NADPH + H+ (R12644, EC 1.5.1.33). Catalysed by pteridine reductase: ToN1_22490.
- Tetrahydrobiopterin <=> Biopterin. Tetrahydrobiopterin + 2 NADP+ <=> Biopterin + 2 NADPH + 2 H+ (R01812, EC 1.5.1.33). Catalysed by pteridine reductase: ToN1_22490.
- 4a-Hydroxytetrahydrobiopterin <=> Dihydrobiopterin. 4a-Hydroxytetrahydrobiopterin <=> Dihydrobiopterin + H2O (R04734, EC 4.2.1.96). Catalysed by 4a-hydroxytetrahydrobiopterin dehydratase: ToN1_00750, ToN1_13750.
- Tetrahydrobiopterin <=> 7,8-Dihydrobiopterin. Tetrahydrobiopterin + NADP+ <=> 7,8-Dihydrobiopterin + NADPH + H+ (R11765, EC 1.5.1.3, 1.5.1.33). Catalysed by dihydrofolate reductase: dfrA; pteridine reductase: ToN1_22490.
- L-Ornithine <=> L-Proline. L-Ornithine <=> L-Proline + Ammonia (R00671, EC 4.3.1.12). Catalysed by ornithine cyclodeaminase: ToN1_36090.
- O-Acetyl-L-serine <=> S-Sulfo-L-cysteine. O-Acetyl-L-serine + Thiosulfate <=> S-Sulfo-L-cysteine + Acetate (R03132, EC 2.5.1.144). Catalysed by S-sulfo-L-cysteine synthase (O-acetyl-L-serine-dependent): cysM (ToN1_15200), ToN1_48830.
- Reduced FMN <=> Dimethylbenzimidazole. Reduced FMN + Oxygen <=> Dimethylbenzimidazole + D-Erythrose 4-phosphate + H2O (R09083, EC 1.13.11.79). Catalysed by 5,6-dimethylbenzimidazole synthase: bluB (ToN1_35000).
- Reduced FMN <=> Prenylated FMNH2. Dimethylallyl phosphate + Reduced FMN <=> Prenylated FMNH2 + Orthophosphate (R11225, EC 2.5.1.129). Catalysed by flavin prenyltransferase: ubiX1, ubiX2.
- Methylamine <=> Formaldehyde. Methylamine + H2O + 2 Amicyanin <=> Formaldehyde + Ammonia + 2 Reduced amicyanin + 2 H+ (R00606, EC 1.4.9.1). Catalysed by quinohemoprotein amine dehydrogenase: qhpA1 (ToN1_01780), qhpA2 (ToN1_38420).
- S-(Hydroxymethyl)glutathione <=> S-Formylglutathione. S-(Hydroxymethyl)glutathione + NAD+ <=> S-Formylglutathione + NADH + H+ (R06983, EC 1.1.1.284). Catalysed by S-(hydroxymethyl)glutathione dehydrogenase / alcohol dehydrogenase: ToN1_40590.
- S-Formylglutathione <=> Formate. S-Formylglutathione + H2O <=> Formate + Glutathione (R00527, EC 3.1.2.12). Catalysed by S-formylglutathione hydrolase: fghA (ToN1_40580).
- Molybdoenzyme molybdenum cofactor <=> Guanylyl molybdenum cofactor. Molybdoenzyme molybdenum cofactor + GTP <=> Guanylyl molybdenum cofactor + Diphosphate (R11581, EC 2.7.7.77). Catalysed by molybdenum cofactor guanylyltransferase: mobA (ToN1_24780).
- Molybdoenzyme molybdenum cofactor <=> Cytidylyl molybdenum cofactor. Molybdoenzyme molybdenum cofactor + CTP <=> Cytidylyl molybdenum cofactor + Diphosphate (R11582, EC 2.7.7.76). Catalysed by molybdenum cofactor cytidylyltransferase: ToN1_46850.
- 5-Oxoproline <=> L-Glutamate. ATP + 5-Oxoproline + 2 H2O <=> ADP + Orthophosphate + L-Glutamate (R00251, EC 3.5.2.9). Catalysed by 5-oxoprolinase (ATP-hydrolysing) subunit A: pxpA (ToN1_14680); 5-oxoprolinase (ATP-hydrolysing) subunit C: pxpC (ToN1_14690).
- Propanoate <=> Propanoyl-CoA. ATP + Propanoate + CoA <=> ADP + Orthophosphate + Propanoyl-CoA (R00920, EC 6.2.1.13). Catalysed by acetate---CoA ligase (ADP-forming): ToN1_05630, ToN1_32180.
- Propanoate <=> Propanoyl-CoA. ATP + Propanoate + CoA <=> AMP + Diphosphate + Propanoyl-CoA (R00925, EC 6.2.1.1, 6.2.1.17). Catalysed by acetyl-CoA synthetase: ToN1_19180, ToN1_33490, ToN1_40720, acsA4; propionyl-CoA synthetase: prpE (ToN1_11980).
- Propanoate <=> Propanoyl phosphate. ATP + Propanoate <=> ADP + Propanoyl phosphate (R01353, EC 2.7.2.1). Catalysed by acetate kinase: ackA.
- D-Tagatose 6-phosphate <=> D-Tagatose 1,6-bisphosphate. D-Tagatose 6-phosphate + ATP <=> D-Tagatose 1,6-bisphosphate + ADP (R03236, EC 2.7.1.11). Catalysed by ATP-dependent phosphofructokinase / diphosphate-dependent phosphofructokinase: pfp.
- myo-Inositol 4-phosphate <=> myo-Inositol. myo-Inositol 4-phosphate + H2O <=> myo-Inositol + Orthophosphate (R01186, EC 3.1.3.25). Catalysed by myo-inositol-1(or 4)-monophosphatase: suhB, ToN1_35100.
- 4-Aminobutyraldehyde <=> 4-Aminobutanoate. 4-Aminobutyraldehyde + NADP+ + H2O <=> 4-Aminobutanoate + NADPH + H+ (R01986, EC 1.2.1.3). Catalysed by aldehyde dehydrogenase (NAD+): iad, aldA3.
- 4-Aminobutyraldehyde <=> 4-Aminobutanoate. 4-Aminobutyraldehyde + NAD+ + H2O <=> 4-Aminobutanoate + NADH + H+ (R02549, EC 1.2.1.3). Catalysed by aldehyde dehydrogenase (NAD+): iad, aldA3.
- 3,4-Dihydroxymandelaldehyde <=> 3,4-Dihydroxyphenylethyleneglycol. 3,4-Dihydroxyphenylethyleneglycol + NAD+ <=> 3,4-Dihydroxymandelaldehyde + NADH + H+ (R04880, EC 1.1.1.1). Catalysed by S-(hydroxymethyl)glutathione dehydrogenase / alcohol dehydrogenase: ToN1_40590.
- Creatine <=> Sarcosine. Creatine + H2O <=> Sarcosine + Urea (R01566, EC 3.5.3.3). Catalysed by creatinase: ToN1_50180.
- N-Methylhydantoin <=> N-Carbamoylsarcosine. ATP + N-Methylhydantoin + 2 H2O <=> ADP + Orthophosphate + N-Carbamoylsarcosine (R03187, EC 3.5.2.14). Catalysed by N-methylhydantoinase A: ToN1_50080, ToN1_50360; N-methylhydantoinase B: ToN1_50070, ToN1_50370.
- L-Glutamate 5-semialdehyde <=> L-Glutamate. L-Glutamate 5-semialdehyde + NAD+ + H2O <=> L-Glutamate + NADH + H+ (R00245, EC 1.2.1.88). Catalysed by RHH-type transcriptional regulator, proline utilization regulon repressor / proline dehydrogenase / delta 1-pyrroline-5-carboxylate dehydrogenase: putA.
- 3'-Phosphoadenylyl sulfate <=> Adenylyl sulfate. 3'-Phosphoadenylyl sulfate + H2O <=> Adenylyl sulfate + Orthophosphate (R00508, EC 3.1.3.7). Catalysed by 3'(2'), 5'-bisphosphate nucleotidase: cysQ (ToN1_15640).
- sn-Glycerol 3-phosphate <=> Glycerone phosphate. sn-Glycerol 3-phosphate + NAD+ <=> Glycerone phosphate + NADH + H+ (R00842, EC 1.1.1.94). Catalysed by glycerol-3-phosphate dehydrogenase (NAD(P)+): gpsA (ToN1_35290).
- sn-Glycerol 3-phosphate <=> Glycerone phosphate. sn-Glycerol 3-phosphate + NADP+ <=> Glycerone phosphate + NADPH + H+ (R00844, EC 1.1.1.94). Catalysed by glycerol-3-phosphate dehydrogenase (NAD(P)+): gpsA.
- sn-Glycerol 3-phosphate <=> Glycerol. ATP + Glycerol <=> ADP + sn-Glycerol 3-phosphate (R00847, EC 2.7.1.30). Catalysed by glycerol kinase: glpK (ToN1_11340).
- sn-Glycerol 3-phosphate <=> Glycerone phosphate. sn-Glycerol 3-phosphate + FAD <=> Glycerone phosphate + FADH2 (R00848, EC 1.1.5.3). Catalysed by glycerol-3-phosphate dehydrogenase: glpD (ToN1_11330); glycerol-3-phosphate dehydrogenase subunit C: ToN1_35870.
- sn-Glycerol 3-phosphate <=> 1-Acyl-sn-glycerol 3-phosphate. Acyl phosphate + sn-Glycerol 3-phosphate <=> 1-Acyl-sn-glycerol 3-phosphate + Orthophosphate (R12241, EC 2.3.1.275). Catalysed by acyl phosphate:glycerol-3-phosphate acyltransferase: plsY (ToN1_10610).
- 1,2-Diacyl-sn-glycerol <=> Phosphatidate. ATP + 1,2-Diacyl-sn-glycerol <=> ADP + Phosphatidate (R02240, EC 2.7.1.107). Catalysed by diacylglycerol kinase (ATP): dgkA (ToN1_17310).
- Ethanolamine <=> Acetaldehyde. Ethanolamine <=> Acetaldehyde + Ammonia (R00749, EC 4.3.1.7). Catalysed by ethanolamine ammonia-lyase large subunit: eutB (ToN1_40530); ethanolamine ammonia-lyase small subunit: eutC (ToN1_40520).
- CDP-diacylglycerol <=> Phosphatidylglycerophosphate. CDP-diacylglycerol + sn-Glycerol 3-phosphate <=> CMP + Phosphatidylglycerophosphate (R01801, EC 2.7.8.5). Catalysed by CDP-diacylglycerol---glycerol-3-phosphate 3-phosphatidyltransferase: pgsA (ToN1_09810).
- Phosphatidylglycerophosphate <=> Phosphatidylglycerol. Phosphatidylglycerophosphate + H2O <=> Phosphatidylglycerol + Orthophosphate (R02029, EC 3.1.3.27). Catalysed by phosphatidylglycerophosphatase A: pgpA (ToN1_22300).
- CDP-diacylglycerol + Phosphatidylglycerol <=> Cardiolipin. Phosphatidylglycerol + CDP-diacylglycerol <=> Cardiolipin + CMP (R02030, EC 2.7.8.41). Catalysed by cardiolipin synthase (CMP-forming): ToN1_13810.
- Cardiolipin <=> Phosphatidylglycerol. 2 Phosphatidylglycerol <=> Cardiolipin + Glycerol (R07390, EC 2.7.8.-). Catalysed by cardiolipin synthase A/B: clsB (ToN1_31670).
- D-Glucose 6-phosphate <=> D-Glucose. ATP + D-Glucose <=> ADP + D-Glucose 6-phosphate (R00299, EC 2.7.1.2). Catalysed by glucokinase: glk1, glk2.
- D-Glucose 6-phosphate <=> D-Fructose 6-phosphate (R00771, EC 5.3.1.9). Catalysed by glucose-6-phosphate isomerase: pgi.
- D-Ornithine <=> 5-Amino-2-oxopentanoic acid. D-Ornithine + 2-Oxo acid <=> 5-Amino-2-oxopentanoic acid + D-Amino acid (R02459, EC 2.6.1.21). Catalysed by D-alanine transaminase: ToN1_24230.
- Glutathione <=> Cys-Gly. Glutathione + H2O <=> Cys-Gly + L-Glutamate (R00494, EC 3.4.19.13). Catalysed by gamma-glutamyltranspeptidase / glutathione hydrolase: ggt (ToN1_36600).
- Cys-Gly <=> Glycine + L-Cysteine. Cys-Gly + H2O <=> L-Cysteine + Glycine (R00899, EC 3.4.11.1, 3.4.11.2, 3.4.13.-). Catalysed by leucyl aminopeptidase: pepA (ToN1_42040); aminopeptidase N: pepN (ToN1_14200); dipeptidase D: ToN1_46030.
